Nitrogen metabolism in Synechococcus elongatus PCC 6301
Subsystem of KBase model GCF_000010065.1, a genome-scale metabolic model of Synechococcus elongatus PCC 6301. It holds 5 reactions and 6 genes.
The model file names no subsystems; reactions are grouped by the subsystem or pathway that their identifiers have in BiGG, VMH, KEGG or MetaCyc, so a group may be only a fragment of its pathway.

reaction | equation | compartment | EC | gene rule | PMID
carbonate hydro-lyase (carbon-dioxide-forming) | H+ + H2CO3 ⇌ H2O + CO2 | cytosol | 4.2.1.1 | SYC_RS00555 and SYC_RS00855 and SYC_RS11310 | -
Ammonia:ferredoxin oxidoreductase | 2 H2O + NH3 + 6 Oxidizedferredoxin ⇌ 8 H+ + Nitrite + 6 Reducedferredoxin | cytosol | 1.7.7.1 | SYC_RS01605 | -
ammonium-hydroxide:NADP+ oxidoreductase | 3 NADH + 5 H+ + Nitrite → 2 H2O + 3 NAD + NH3 | cytosol | 1.6.6.-, 1.7.1.15, 1.7.1.4 | SYC_RS01630 | -
Cyanate C-N-lyase | H+ + H2CO3 + Cyanate ⇌ CO2 + Carbamate | cytosol | 4.2.1.104 | SYC_RS10595 | -
carbamate hydro-lyase | 2 H+ + Carbamate ⇌ CO2 + NH3 | cytosol | 3.5.1.110, 4.2.1.104 | SYC_RS10595 | -

Genes: SYC_RS01630, SYC_RS10595, SYC_RS00555, SYC_RS00855, SYC_RS11310, SYC_RS01605